AGORA2 Clostridium perfringens B str ATCC 3626: Flavonoid, isoflavonoid, and polyphenol metabolism
Organism: Clostridium perfringens B str ATCC 3626
19 reactions and 12 genes.

1. UDP-glucose:1,2-diacyl-3-O-(alpha-D-glucopyranosyl)-sn-glycerol (1->2) glucosyltransferase
   1,2-Diacyl-3-O-(alpha-D-glucopyranosyl)-sn-glycerol + UDPglucose ⇌ 1,2-Diacyl-3-O-(alpha-D-glucopyranosyl(1->2)-O-alpha-D- glucopyranosyl)sn-glycerol + H+ + UDP  (cytosol)
   Genes: WP_003457737.1

2. Deoxylimonate A-ring-lactonohydrolase
   Deoxylimonate + H2O ⇌ Deoxylimononic acid D-ring-lactone + H+  (cytosol)
   Genes: AC1_RS00490 or WP_003456141.1

3. Gamma-Coniceine reductase
   gamma-Coniceine + NADPH ⇌ Coniine + NADP+  (cytosol)
   Genes: I6G60_RS06920 [WP_003459795.1]

4. hydroxycinnamoyl-CoA:anthocyanidin 3,5-diglucoside 5-O-glucoside-6-O-hydroxycinnamoyltransferase
   Caffeoyl-CoA + Pelargonidin 3,5-di-beta-D-glucoside ⇌ CoA + H+ + Pelargonidin 3-glucoside 5-caffeoylglucoside  (cytosol)
   Genes: AC1_RS05460

5. hydroxycinnamoyl-CoA:anthocyanidin 3,5-diglucoside 5-O-glucoside-6-O-hydroxycinnamoyltransferase
   Caffeoyl-CoA + Delphinidin 3,5-diglucoside ⇌ CoA + Delphinidin 3-glucoside 5-caffoyl-glucoside + H+  (cytosol)
   Genes: AC1_RS05460

6. hydroxycinnamoyl-CoA:anthocyanidin 3,5-diglucoside 5-O-glucoside-6-O-hydroxycinnamoyltransferase
   4-coumaroyl-CoA(4-) + Pelargonidin 3,5-di-beta-D-glucoside ⇌ Pelargonidin 3-O-beta-D-glucoside 5-O-(6-coumaroyl-beta-D-glucoside) + CoA  (cytosol)
   Genes: AC1_RS05460

7. hydroxycinnamoyl-CoA:anthocyanidin 3,5-diglucoside 5-O-glucoside-6-O-hydroxycinnamoyltransferase
   4-coumaroyl-CoA(4-) + Delphinidin 3,5-diglucoside ⇌ Delphinidin 3-O-beta-D-glucoside 5-O-(6-coumaroyl-beta-D-glucoside) + CoA  (cytosol)
   Genes: AC1_RS05460

8. hydroxycinnamoyl-CoA:anthocyanidin 3,5-diglucoside 5-O-glucoside-6-O-hydroxycinnamoyltransferase
   Caffeoyl-CoA + Cyanin ⇌ Cyanidin 3-glucoside 5-caffeoylglucoside + CoA + H+  (cytosol)
   Genes: AC1_RS05460

9. hydroxycinnamoyl-CoA:anthocyanidin 3,5-diglucoside 5-O-glucoside-6-O-hydroxycinnamoyltransferase
   4-coumaroyl-CoA(4-) + Cyanin ⇌ Cyanidin 3-O-beta-D-glucoside 5-O-(6-coumaroyl-beta-D-glucoside) + CoA  (cytosol)
   Genes: AC1_RS05460

10. 4-Methylumbelliferyl-acetate acylhydrolase
   4-Methylumbelliferyl acetate + H2O ⇌ Acetate + H+ + Hymecromone  (cytosol)
   Genes: WP_003455914.1

11. (R)-mandelate:NAD+ 2-oxidoreductase
   NAD+ + (R)-Mandelate ⇌ Benzoylformate + H+ + NADH  (cytosol)
   Genes: WP_003455031.1 or AC1_RS00075

12. quercetin:oxygen 2,3-oxidoreductase (decyclizing)
   O2 + Quercetin ⇌ 2-Protocatechoylphloroglucinolcarboxylate + carbon monoxide  (cytosol)
   Genes: WP_004456171.1

13. (R)-(+)-Citronellal:NAD+ Oxidoreductase
   H2O + NAD+ + (R)-(+)-Citronellal ⇌ Citronellate + 2 H+ + NADH  (cytosol)
   Genes: AC1_RS00075 or WP_003455031.1

14. (S)-(-)-Citronellal:NAD+ Oxidoreductase
   H2O + NAD+ + (S)-3,7-Dimethyloct-6-enal ⇌ Citronellate + 2 H+ + NADH  (cytosol)
   Genes: AC1_RS00075 or WP_003455031.1

15. S-Adenosyl-L-methionine:5,7,4-trihydroxyflavone 4-O-methyltransferase
   S-Adenosyl-L-methionine + Apigenin ⇌ Acacetin + S-Adenosyl-L-homocysteine + H+  (cytosol)
   Genes: AC1_RS10585

16. thiomorpholine-3-carboxylate:NADP+ 5,6-oxidoreductase
   NADP+ + Thiomorpholine 3-carboxylate ⇌ 3,4-Dehydrothiomorpholine-3-carboxylate + H+ + NADPH  (cytosol)
   Genes: WP_003453853.1

17. thiomorpholine-3-carboxylate:NAD+ 5,6-oxidoreductase
   NAD+ + Thiomorpholine 3-carboxylate ⇌ 3,4-Dehydrothiomorpholine-3-carboxylate + H+ + NADH  (cytosol)
   Genes: WP_003453853.1

18. violaxanthin-neoxanthin isomerase (epoxide-opening)
   Violaxanthin ⇌ Neoxanthin  (cytosol)
   Genes: I6G60_RS01070 [WP_003459940.1]

19. violaxanthin-neoxanthin isomerase (epoxide-opening)
   9-cis-Neoxanthin ⇌ 9-cis-Violaxanthin  (cytosol)
   Genes: I6G60_RS01070 [WP_003459940.1]